AGORA2 Fusobacterium nucleatum subsp nucleatum ATCC 25586: Lipopolysaccharide biosynthesis
Organism: Fusobacterium nucleatum subsp nucleatum ATCC 25586
30 reactions and 19 genes.

- D-Arabinose 5-phosphate + H2O + Phosphoenolpyruvate <-> 3-Deoxy-D-manno-octulosonate 8-phosphate + phosphate in the cytosol. 3-deoxy-D-manno-octulosonic-acid 8-phosphate synthease, reversible (EC 2.5.1.55), encoded by g.191.peg.391.
- H2O + 3-Deoxy-D-manno-octulosonate 8-phosphate -> 3-Deoxy-D-manno-2-octulosonate + phosphate in the cytosol. 3-deoxy-manno-octulosonate-8-phosphatase (EC 3.1.3.45), encoded by g.191.peg.1247.
- CTP + 3-Deoxy-D-manno-2-octulosonate -> CMP-3-deoxy-D-manno-octulosonate + Diphosphate in the cytosol. 3-deoxy-manno-octulosonate cytidylyltransferase (EC 2.7.7.38), encoded by ((g.191.peg.964)) or ((g.191.peg.308 or g.191.peg.404)).
- CMP-3-deoxy-D-manno-octulosonate + KDO-lipid IV(A) <-> CMP + H+ + KDO(2)-lipid IV(A) in the cytosol. 3-deoxy-D-manno-octulosonic acid transferase (EC 2.4.99.13), encoded by g.191.peg.2009.
- Dodecanoyl-ACP (n-C12:0ACP) + KDO(2)-lipid IV(A) -> acyl carrier protein + KDO(2)-lipid IV(A) with laurate in the cytosol. Endotoxin Synthesis (lauroyl transferase) (EC 2.3.1.-), encoded by g.191.peg.37.
- KDO(2)-lipid IV(A) with laurate + Myristoyl-ACP (n-C14:0ACP) -> acyl carrier protein + KDO(2)-lipid (A) in the cytosol. Endotoxin Synthesis (myristoyl transferase) (EC 2.3.1.-), no gene assigned.
- ADP-L-glycero-D-manno-heptose + KDO(2)-lipid (A) -> ADP + H+ + heptosyl-kdo2-lipidA in the cytosol. heptosyltransferase I (LPS core synthesis) (EC 2.4.1.-), no gene assigned.
- ADP-L-glycero-D-manno-heptose + heptosyl-kdo2-lipidA -> ADP + H+ + heptosyl-heptosyl-kdo2-lipidA in the cytosol. heptosyltransferase II (LPS core synthesis) (EC 2.4.1.-), encoded by g.191.peg.780 or g.191.peg.543 or g.191.peg.277.
- ATP + heptosyl-heptosyl-kdo2-lipidA -> ADP + H+ + phospho-heptosyl-heptosyl-kdo2-lipidA in the cytosol. LPS heptose kinase I (LPS core synthesis) (EC 2.7.1.166), no gene assigned.
- ADP-L-glycero-D-manno-heptose + phospho-heptosyl-heptosyl-kdo2-lipidA -> ADP + H+ + heptosyl-phospho-heptosyl-heptosyl-kdo2-lipidA in the cytosol. heptosyltransferase III (LPS core synthesis) (EC 2.4.1.-), no gene assigned.
- ATP + heptosyl-phospho-heptosyl-heptosyl-kdo2-lipidA -> ADP + H+ + phospho-heptosyl-phospho-heptosyl-heptosyl-kdo2-lipidA in the cytosol. LPS heptose kinase II (LPS core synthesis) (EC 2.7.1.167), encoded by g.191.peg.367 or g.191.peg.908.
- CMP-3-deoxy-D-manno-octulosonate + phospho-heptosyl-phospho-heptosyl-heptosyl-kdo2-lipidA -> CMP + H+ + kdo-phospho-heptosyl-phospho-heptosyl-heptosyl-kdo2-lipidA in the cytosol. 3-deoxy-D-manno-octulosonic acid transferase III (LPS core biosynthesis) (EC 2.4.99.12), no gene assigned.
- dTDP-L-rhamnose + kdo-phospho-heptosyl-phospho-heptosyl-heptosyl-kdo2-lipidA -> dTDP + H+ + inner core oligosaccharide lipid A (E coli) in the cytosol. rhamnosyltransferase I (LPS core biosynthesis) (EC 2.4.1.-), no gene assigned.
- inner core oligosaccharide lipid A (E coli) + UDPglucose -> glucosyl-inner core oligosaccharide lipid A + H+ + UDP in the cytosol. glucosyltransferase I (LPS core synthesis) (EC 2.4.1.-), no gene assigned.
- glucosyl-inner core oligosaccharide lipid A + UDPglucose -> galactosyl-glucosyl-inner core oligosaccharide lipid A + H+ + UDP in the cytosol. galactosyltransferase I (LPS core synthesis) (EC 2.4.1.-), no gene assigned.
- galactosyl-glucosyl-inner core oligosaccharide lipid A + UDPglucose -> glucosyl-galactosyl-glucosyl-inner core oligosaccharide lipid A + H+ + UDP in the cytosol. glucosyltransferase II (LPS core synthesis) (EC 2.4.1.-), no gene assigned.
- glucosyl-galactosyl-glucosyl-inner core oligosaccharide lipid A + UDPglucose -> glucosyl-glucosyl-galactosyl-glucosyl-inner core oligosaccharide lipid A + H+ + UDP in the cytosol. glucosyltransferase III (LPS core synthesis) (EC 2.4.1.-), no gene assigned.
- ADP-L-glycero-D-manno-heptose + glucosyl-glucosyl-galactosyl-glucosyl-inner core oligosaccharide lipid A -> ADP + core oligosaccharide lipid A + H+ in the cytosol. heptosyltransferase IV (LPS core synthesis) (EC 2.4.1.56), no gene assigned.
- CMP-3-deoxy-D-manno-octulosonate + 2,3,23-Tetrakis(beta-hydroxymyristoyl)-D-glucosaminyl-1,6-beta-D-glucosamine 1,4-bisphosphate -> CMP + H+ + KDO-lipid IV(A) in the cytosol. 3-deoxy-D-manno-octulosonic acid transferase (EC 2.4.99.12), encoded by g.191.peg.2009.
- Sedoheptulose 7-phosphate <-> D-Glycero-D-manno-heptose 7-phosphate in the cytosol. sedoheptulose 7-phosphate isomerase (reversible) (EC 5.3.1.-), no gene assigned.
- ATP + D-Glycero-D-manno-heptose 7-phosphate -> ADP + D-Glycero-D-manno-heptose 1,7-bisphosphate + H+ in the cytosol. D-glycero-D-manno-heptose 7-phosphate kinase (EC 2.7.1.167, 2.7.7.70), no gene assigned.
- D-Glycero-D-manno-heptose 1,7-bisphosphate + H2O -> D-Glycero-D-manno-heptose 1-phosphate + phosphate in the cytosol. D-glycero-D-manno-heptose 1,7-bisphosphate phosphatase (EC 3.1.3.82, 3.1.3.83), no gene assigned.
- ATP + D-Glycero-D-manno-heptose 1-phosphate + H+ -> ADP-D-glycero-D-manno-heptose + Diphosphate in the cytosol. D-glycero-D-manno-hepose 1-phosphate adenyltransferase (EC 2.7.1.167, 2.7.7.70), no gene assigned.
- ADP-D-glycero-D-manno-heptose -> ADP-L-glycero-D-manno-heptose in the cytosol. ADP-D-glycero-D-manno-heptose epimerase (EC 5.1.3.20), encoded by g.191.peg.1331.
- dTDP-4-dehydro-6-deoxy-L-mannose(2-) + H+ + NADPH <-> dTDP-L-rhamnose + NADP+ in the cytosol. dTDP-4-dehydrorhamnose reductase, reversible (EC 1.1.1.133), encoded by ((g.191.peg.712 or g.191.peg.720)) or ((g.191.peg.720 or g.191.peg.712)).
- H2O + UDP-3-O-(3-hydroxytetradecanoyl)-N-acetylglucosamine -> Acetate + UDP-3-O-(3-hydroxytetradecanoyl)-D-glucosamine in the cytosol. UDP-3-O-acetylglucosamine deacetylase (EC 3.5.1.108), encoded by g.191.peg.204.
- (R)-3-Hydroxytetradecanoyl-[acyl-carrier protein] + UDP-3-O-(3-hydroxytetradecanoyl)-D-glucosamine -> acyl carrier protein + H+ + UDP-2,3-bis(3-hydroxytetradecanoyl)glucosamine in the cytosol. UDP-3-O-(3-hydroxymyristoyl)glucosamine acyltransferase (EC 2.3.1.191), encoded by g.191.peg.1423.
- 2,3-Bis(3-hydroxytetradecanoyl)-beta-D-glucosaminyl 1-phosphate + UDP-2,3-bis(3-hydroxytetradecanoyl)glucosamine -> H+ + Lipid A Disaccharide + UDP in the cytosol. Lipid A disaccaride synthase (EC 2.4.1.182), encoded by g.191.peg.838.
- ATP + Lipid A Disaccharide -> ADP + H+ + 2,3,23-Tetrakis(beta-hydroxymyristoyl)-D-glucosaminyl-1,6-beta-D-glucosamine 1,4-bisphosphate in the cytosol. Tetraacyldisaccharide 4kinase (EC 2.7.1.130), encoded by g.191.peg.941.
- H2O + UDP-2,3-bis(3-hydroxytetradecanoyl)glucosamine -> 2 H+ + 2,3-Bis(3-hydroxytetradecanoyl)-beta-D-glucosaminyl 1-phosphate + UMP in the cytosol. UDP-sugar hydrolase (EC 3.6.1.45), no gene assigned.

Genes: g.191.peg.1331, g.191.peg.2009, g.191.peg.37, g.191.peg.367, g.191.peg.908, g.191.peg.780, g.191.peg.543, g.191.peg.277, g.191.peg.964, g.191.peg.308, g.191.peg.404, g.191.peg.1247, g.191.peg.391, g.191.peg.838, g.191.peg.712, g.191.peg.720, g.191.peg.941, g.191.peg.1423, g.191.peg.204